Pathway: O-Antigen nucleotide sugar biosynthesis - Allobosea sp. RAC05
KEGG pathway bos00541
Organism: Allobosea sp. RAC05 (Prokaryotes > Bacteria > Alphaproteobacteria > Allobosea)
Derived from the reference map by orthology, which does not show that the pathway is active here.
Class: Metabolism > Glycan biosynthesis and metabolism

## dTDP-L-Rha biosynthesis, Glc-1P => dTDP-L-Rha (module M00793, complete in this genome)
(1) D-Glucose 1-phosphate => dTDP-glucose. dTTP + D-Glucose 1-phosphate <=> Diphosphate + dTDP-glucose (R02328, EC 2.7.7.24). Catalysed by glucose-1-phosphate thymidylyltransferase: rfbA (BSY19_3948).
(2) dTDP-glucose => dTDP-4-oxo-6-deoxy-D-glucose. dTDP-glucose <=> dTDP-4-oxo-6-deoxy-D-glucose + H2O (R06513, EC 4.2.1.46). Catalysed by dTDP-glucose 4,6-dehydratase: BSY19_4652, rfbB (BSY19_3951), BSY19_640.
(3) dTDP-4-oxo-6-deoxy-D-glucose <=> dTDP-4-dehydro-beta-L-rhamnose (R06514, EC 5.1.3.13). Catalysed by dTDP-4-dehydrorhamnose 3,5-epimerase: rfbC (BSY19_3950).
(4) dTDP-4-dehydro-beta-L-rhamnose => dTDP-L-rhamnose. dTDP-L-rhamnose + NADP+ <=> dTDP-4-dehydro-beta-L-rhamnose + NADPH + H+ (R02777, EC 1.1.1.133). Catalysed by dTDP-4-dehydrorhamnose reductase: rfbD (BSY19_3949), BSY19_626.

## Further reactions
  UDP-glucose => UDP-glucuronate. UDP-glucose + H2O + 2 NAD+ <=> UDP-glucuronate + 2 NADH + 2 H+ (R00286, EC 1.1.1.22). Catalysed by UDPglucose 6-dehydrogenase: BSY19_3945.
  UDP-N-acetyl-alpha-D-glucosamine => UDP-N-acetyl-2-amino-2-deoxy-D-glucuronate. UDP-N-acetyl-alpha-D-glucosamine + 2 NAD+ + H2O <=> UDP-N-acetyl-2-amino-2-deoxy-D-glucuronate + 2 NADH + 2 H+ (R00421, EC 1.1.1.136). Catalysed by UDP-N-acetyl-D-glucosamine dehydrogenase: BSY19_3178.
  D-Mannose 1-phosphate <=> GDP-mannose. GTP + D-Mannose 1-phosphate <=> Diphosphate + GDP-mannose (R00885, EC 2.7.7.13). Catalysed by mannose-1-phosphate guanylyltransferase / mannose-6-phosphate isomerase: BSY19_3946.
  D-Glucose 1-phosphate <=> UDP-glucose. UTP + D-Glucose 1-phosphate <=> Diphosphate + UDP-glucose (R00289, EC 2.7.7.9). Catalysed by UTP--glucose-1-phosphate uridylyltransferase: BSY19_4306.
  N-Acetyl-alpha-D-glucosamine 1-phosphate => UDP-N-acetyl-alpha-D-glucosamine. UTP + N-Acetyl-alpha-D-glucosamine 1-phosphate <=> Diphosphate + UDP-N-acetyl-alpha-D-glucosamine (R00416, EC 2.7.7.23). Catalysed by bifunctional UDP-N-acetylglucosamine pyrophosphorylase / glucosamine-1-phosphate N-acetyltransferase: glmU (BSY19_2912).

## Other genes on the map
  BSY19_4210: 3-beta hydroxysteroid dehydrogenase/isomerase family protein [K01784; EC 5.1.3.2]
  galE (BSY19_4307): UDP-glucose 4-epimerase GalE [K01784; EC 5.1.3.2]
  BSY19_3929: 3-beta hydroxysteroid dehydrogenase/isomerase family protein [K08679; EC 5.1.3.6]

## Modules complete in this genome
  dTDP-L-Rha biosynthesis, Glc-1P => dTDP-L-Rha (M00793)
